Lactobacillus senioris DSM 24302 = JCM 17472 (Tjmoutinho/Lactobacillus): Fructose and mannose metabolism
Organism: Lentilactobacillus senioris DSM 24302 = JCM 17472
3 reactions and 4 genes.
The model file names no subsystems; reactions are grouped by the subsystem or pathway that their identifiers have in BiGG, VMH, KEGG or MetaCyc, so a group may be only a fragment of its pathway.

- NAD + Sorbitol <=> NADH + H+ + D-Fructose in the cytosol. D-Glucitol:NAD+ 2-oxidoreductase (EC 1.1.1.124, 1.1.1.138, 1.1.1.14), encoded by 1423802_._4_._peg_._1308.
- ATP + D-Fructose <=> ADP + H+ + D-fructose-1-phosphate in the cytosol. ATP:D-fructose 1-phosphotransferase (EC 2.7.1.3), encoded by 1423802_._4_._peg_._870.
- L-Rhamnulose 1-phosphate <=> Glycerone-phosphate + L-Lactaldehyde in the cytosol. L-Rhamnulose-1-phosphate lactaldehyde-lyase (EC 4.1.2.19), encoded by 1423802_._4_._peg_._1011 or 1423802_._4_._peg_._1407.

Genes: 1423802_._4_._peg_._870, 1423802_._4_._peg_._1308, 1423802_._4_._peg_._1011, 1423802_._4_._peg_._1407